AGORA 1.03 Barnesiella intestinihominis YIT 11860: Thiamine metabolism
Organism: Barnesiella intestinihominis YIT 11860
6 reactions and 6 genes.

- 4-Amino-5-hydroxymethyl-2-methylpyrimidine + ATP => 4-Amino-2-methyl-5-phosphomethylpyrimidine + ADP + H+ in the cytosol. hydroxymethylpyrimidine kinase (ATP) (EC 2.7.1.49), encoded by g.27473.CDS.1400.
- 4-Amino-2-methyl-5-phosphomethylpyrimidine + ATP => 2-Methyl-4-amino-5-hydroxymethylpyrimidine diphosphate + ADP in the cytosol. phosphomethylpyrimidine kinase (EC 2.7.4.7), encoded by g.27473.CDS.1400.
- 2-Methyl-4-amino-5-hydroxymethylpyrimidine diphosphate + 4-Methyl-5-(2-phosphoethyl)-thiazole + H+ => Diphosphate + Thiamin monophosphate in the cytosol. thiamine-phosphate diphosphorylase (EC 2.5.1.3), encoded by g.27473.CDS.1595 or g.27473.CDS.1895.
- ATP + Thiamin monophosphate => ADP + Thiamine diphosphate in the cytosol. thiamine-phosphate kinase (EC 2.7.4.16), encoded by g.27473.CDS.355.
- ATP + L-cysteine + 1-deoxy-D-xylulose 5-phosphate + L-tyrosine => 4-Hydroxy-benzyl alcohol + 4-Methyl-5-(2-phosphoethyl)-thiazole + L-alanine + AMP + CO2 + H2O + H+ + Diphosphate in the cytosol. thiazole phosphate synthesis, encoded by g.27473.CDS.1346 and g.27473.CDS.1518 and unknown genes.
- ATP + Thiamin => ADP + H+ + Thiamin monophosphate in the cytosol. thiamine kinase (EC 2.7.1.89), no gene assigned.

Genes: g.27473.CDS.1400, g.27473.CDS.1346, g.27473.CDS.1518, g.27473.CDS.355, g.27473.CDS.1595, g.27473.CDS.1895